One subsystem of KBase model GCF_001267865.1, a genome-scale metabolic model of Enterococcus durans: 6 reactions and 7 genes.
The model file names no subsystems; reactions are grouped by the subsystem or pathway that their identifiers have in BiGG, VMH, KEGG or MetaCyc, so a group may be only a fragment of its pathway.

1. dTTP:alpha-D-glucose-1-phosphate thymidylyltransferase, EC 2.7.7.24
   Glucose-1-phosphate + TTP <=> PPi + dTDPglucose  (cytosol)
   Genes: LIU_RS05410

2. dTDPglucose 4,6-hydro-lyase, EC 4.2.1.46
   dTDPglucose => H2O + dTDP-4-oxo-6-deoxy-D-glucose  (cytosol)
   Genes: LIU_RS05420 and LIU_RS05485

3. dTDP-4-dehydro-6-deoxy-D-glucose 3,5-epimerase, EC 5.1.3.13
   dTDP-4-oxo-6-deoxy-D-glucose <=> dTDP-4-oxo-L-rhamnose  (cytosol)
   Genes: LIU_RS05415

4. dTDP-6-deoxy-L-mannose:NADP+ 4-oxidoreductase, EC 1.1.1.133
   NADP + dTDP-rhamnose <=> NADPH + H+ + dTDP-4-oxo-L-rhamnose  (cytosol)
   Genes: LIU_RS05425

5. 1D-myo-Inositol 3-phosphate phosphohydrolase, EC 3.1.3.25
   H2O + Inositol 3-phosphate => Phosphate + L-Inositol  (cytosol)
   Genes: LIU_RS07075

6. ATP:D-glucose 6-phosphotransferase, EC 2.7.1.1, 2.7.1.2
   ATP + D-Glucose <=> ADP + H+ + D-glucose-6-phosphate  (cytosol)
   Genes: LIU_RS09920

Genes: LIU_RS05415, LIU_RS05420, LIU_RS05485, LIU_RS05410, LIU_RS07075, LIU_RS09920, LIU_RS05425

Subsystem: Streptomycin biosynthesis